A KEGG organism pathway
Organism: Streptococcus salivarius HSISS4 (Prokaryotes > Bacteria > Bacilli > Streptococcus)
Genes are placed on KEGG's reference pathway by orthology. The organism may not use every step.

[Genes]
  atpA (HSISS4_00403): ATP synthase alpha chain [K02111; EC 7.1.2.2, 7.2.2.1]
  atpD (HSISS4_00405): ATP synthase beta chain [K02112; EC 7.1.2.2, 7.2.2.1]
  atpG (HSISS4_00404): ATP synthase gamma chain [K02115]
  atpH (HSISS4_00402): ATP synthase delta chain [K02113]
  atpC (HSISS4_00406): ATP synthase epsilon chain [K02114]
  atpB (HSISS4_00400): ATP synthase F0 sector subunit a [K02108]
  atpF (HSISS4_00401): ATP synthase F0 sector subunit b [K02109]
  atpE (HSISS4_00399): ATP synthase F0 sector subunit c [K02110]
  ppaC (HSISS4_00298): Manganese-dependent inorganic pyrophosphatase [K15986; EC 3.6.1.1]

The pathway described above: Oxidative phosphorylation - Streptococcus salivarius HSISS4
KEGG pathway ssah00190
Class: Metabolism > Energy metabolism

[Modules complete in this genome]
  F-type ATPase, prokaryotes and chloroplasts (M00157)
